# Nucleotide metabolism - Jatrophihabitans telluris
KEGG pathway jtl01232
Organism: Jatrophihabitans telluris (Prokaryotes > Bacteria > Actinomycetota > Jatrophihabitans)
Projected from a reference pathway through KEGG orthologs, so not all of it need apply to this organism.
Only part of this genome's gene assignments is listed here.
Class: Pathway map

[Deoxyribonucleotide biosynthesis, ADP/GDP/CDP/UDP => dATP/dGTP/dCTP/dUTP (module M00053, complete in this genome)]
1) ADP => dADP. dADP + Thioredoxin disulfide + H2O <=> Thioredoxin + ADP (R02017, EC 1.17.4.1). Catalysed by ribonucleoside-diphosphate reductase alpha chain: M6D93_10465, M6D93_11695; ribonucleoside-diphosphate reductase beta chain: M6D93_11700.
2) dADP <=> dATP. ATP + dADP <=> ADP + dATP (R01137, EC 2.7.4.6). Catalysed by nucleoside-diphosphate kinase: ndk (M6D93_06620).
3) New starting compound: GDP => dGDP. dGDP + Thioredoxin disulfide + H2O <=> GDP + Thioredoxin (R02019, EC 1.17.4.1). Catalysed by ribonucleoside-diphosphate reductase alpha chain: M6D93_10465, M6D93_11695; ribonucleoside-diphosphate reductase beta chain: M6D93_11700.
4) dGDP <=> dGTP. ATP + dGDP <=> ADP + dGTP (R01857, EC 2.7.4.6). Catalysed by nucleoside-diphosphate kinase: ndk.
5) New starting compound: CDP => dCDP. dCDP + Thioredoxin disulfide + H2O <=> Thioredoxin + CDP (R02024, EC 1.17.4.1). Catalysed by ribonucleoside-diphosphate reductase alpha chain: M6D93_10465, M6D93_11695; ribonucleoside-diphosphate reductase beta chain: M6D93_11700.
6) dCDP <=> dCTP. ATP + dCDP <=> ADP + dCTP (R02326, EC 2.7.4.6). Catalysed by nucleoside-diphosphate kinase: ndk.
7) New starting compound: UDP <=> dUDP. dUDP + Thioredoxin disulfide + H2O <=> Thioredoxin + UDP (R02018, EC 1.17.4.1). Catalysed by ribonucleoside-diphosphate reductase alpha chain: M6D93_10465, M6D93_11695; ribonucleoside-diphosphate reductase beta chain: M6D93_11700.
8) dUDP <=> dUTP. ATP + dUDP <=> ADP + dUTP (R02331, EC 2.7.4.6). Catalysed by nucleoside-diphosphate kinase: ndk.

[Pyrimidine deoxyribonucleotide biosynthesis, UDP => dTTP (module M00938, complete in this genome)]
1) UDP <=> dUDP. Reaction R02018 (M6D93_10465, M6D93_11695, M6D93_11700), as in step 7 of module M00053.
2) dUDP <=> dUTP. Reaction R02331 (ndk), as in step 8 of module M00053.
3) dUTP => dUMP. dUTP + H2O <=> dUMP + Diphosphate (R02100, EC 3.6.1.23). Catalysed by dUTP diphosphatase: dut (M6D93_10295).
4) dUMP => dTMP. 5,10-Methylenetetrahydrofolate + dUMP + NADPH + H+ <=> Tetrahydrofolate + dTMP + NADP+ (R06613, EC 2.1.1.148). Catalysed by thymidylate synthase (FAD): thyX (M6D93_10615).
5) dTMP => dTDP. ATP + dTMP <=> ADP + dTDP (R02094, EC 2.7.4.9). Catalysed by dTMP kinase: tmk (M6D93_17840).
6) dTDP <=> dTTP. ATP + dTDP <=> ADP + dTTP (R02093, EC 2.7.4.6). Catalysed by nucleoside-diphosphate kinase: ndk.

[Guanine ribonucleotide biosynthesis, IMP => GDP,GTP (module M00050, complete in this genome)]
1) IMP => Xanthosine 5'-phosphate. IMP + NAD+ + H2O <=> Xanthosine 5'-phosphate + NADH + H+ (R01130, EC 1.1.1.205). Catalysed by IMP dehydrogenase: M6D93_16535, guaB (M6D93_16555).
2) Xanthosine 5'-phosphate => GMP. ATP + Xanthosine 5'-phosphate + Ammonia <=> AMP + Diphosphate + GMP (R01230, EC 6.3.5.2). Catalysed by GMP synthase (glutamine-hydrolysing): guaA (M6D93_16500). Alternatively: ATP + Xanthosine 5'-phosphate + L-Glutamine + H2O <=> AMP + Diphosphate + GMP + L-Glutamate (R01231, EC 6.3.5.2). Catalysed by GMP synthase (glutamine-hydrolysing): guaA.
3) GMP <=> GDP. ATP + GMP <=> ADP + GDP (R00332, EC 2.7.4.8). Catalysed by guanylate kinase: gmk (M6D93_08665).
4) GDP <=> GTP. ATP + GDP <=> ADP + GTP (R00330, EC 2.7.4.6). Catalysed by nucleoside-diphosphate kinase: ndk.

[Adenine ribonucleotide biosynthesis, IMP => ADP,ATP (module M00049, complete in this genome)]
1) IMP => N6-(1,2-Dicarboxyethyl)-AMP. GTP + IMP + L-Aspartate <=> GDP + Orthophosphate + N6-(1,2-Dicarboxyethyl)-AMP (R01135, EC 6.3.4.4). Catalysed by adenylosuccinate synthase: M6D93_18760.
2) N6-(1,2-Dicarboxyethyl)-AMP => AMP. N6-(1,2-Dicarboxyethyl)-AMP <=> Fumarate + AMP (R01083, EC 4.3.2.2). Catalysed by adenylosuccinate lyase: purB (M6D93_18745).
3) AMP <=> ADP. ATP + AMP <=> 2 ADP (R00127, EC 2.7.4.3). Catalysed by adenylate kinase: M6D93_00435, M6D93_17030.
4) ADP <=> ATP. ATP + NDP <=> ADP + Nucleoside triphosphate (R00331, EC 2.7.4.6). Catalysed by nucleoside-diphosphate kinase: ndk.

[Adenine ribonucleotide degradation, AMP => Urate (module M00958, partly present)]
1) AMP => IMP. Reaction R00181.
2) IMP => Inosine. IMP + H2O <=> Inosine + Orthophosphate (R01126, EC 3.1.3.5). Catalysed by 5'-nucleotidase: M6D93_13600.
3) From the substrate of step 1: AMP => Adenosine. AMP + H2O <=> Adenosine + Orthophosphate (R00183, EC 3.1.3.5). Catalysed by 5'-nucleotidase: M6D93_13600.
4) Adenosine => Inosine. Adenosine + H2O <=> Inosine + Ammonia (R01560, EC 3.5.4.4). Catalysed by adenosine deaminase: M6D93_16095.
5) Inosine <=> Hypoxanthine. Inosine + Orthophosphate <=> Hypoxanthine + alpha-D-Ribose 1-phosphate (R01863, EC 2.4.2.1). Catalysed by purine-nucleoside phosphorylase: M6D93_16040.
6) Hypoxanthine => Xanthine. Reaction R01768 or R01769.
7) Xanthine => Urate. Reaction R02103 or R02107.

[Pyrimidine ribonucleotide biosynthesis, UMP => UDP/UTP,CDP/CTP (module M00052, partly present)]
1) UMP <=> UDP. ATP + UMP <=> ADP + UDP (R00158, EC 2.7.4.22). Catalysed by uridylate kinase: pyrH (M6D93_08425).
2) UDP <=> UTP. ATP + UDP <=> ADP + UTP (R00156, EC 2.7.4.6). Catalysed by nucleoside-diphosphate kinase: ndk.
3) UTP => CTP. Reaction R00571 or R00573.
4) CTP <=> CDP. ATP + CDP <=> ADP + CTP (R00570, EC 2.7.4.6). Catalysed by nucleoside-diphosphate kinase: ndk.

[Guanine ribonucleotide degradation, GMP => Urate (module M00959, partly present)]
1) GMP => Guanosine. GMP + H2O <=> Guanosine + Orthophosphate (R01227, EC 3.1.3.5). Catalysed by 5'-nucleotidase: M6D93_13600.
2) Guanosine <=> Guanine. Guanosine + Orthophosphate <=> Guanine + alpha-D-Ribose 1-phosphate (R02147, EC 2.4.2.1). Catalysed by purine-nucleoside phosphorylase: M6D93_16040.
3) Guanine => Xanthine. Reaction R01676.
4) Xanthine => Urate. Reaction R02103 or R02107.

[Further reactions]
  Adenine <=> AMP. AMP + Diphosphate <=> Adenine + 5-Phospho-alpha-D-ribose 1-diphosphate (R00190, EC 2.4.2.7). Catalysed by adenine phosphoribosyltransferase: M6D93_01450, M6D93_10820.
  Hypoxanthine => IMP. IMP + Diphosphate <=> Hypoxanthine + 5-Phospho-alpha-D-ribose 1-diphosphate (R01132, EC 2.4.2.8). Catalysed by hypoxanthine phosphoribosyltransferase: hpt (M6D93_02680).
  GMP => IMP. IMP + Ammonia + NADP+ <=> GMP + NADPH + H+ (R01134, EC 1.7.1.7). Catalysed by GMP reductase: M6D93_09120.
  dGTP => Deoxyguanosine. dGTP + H2O <=> Deoxyguanosine + Triphosphate (R01856, EC 3.1.5.1). Catalysed by dGTPase: M6D93_14365.
  dGMP => Deoxyguanosine. dGMP + H2O <=> Deoxyguanosine + Orthophosphate (R01968, EC 3.1.3.5). Catalysed by 5'-nucleotidase: M6D93_13600.
  Deoxyguanosine <=> Guanine. Deoxyguanosine + Orthophosphate <=> Guanine + 2-Deoxy-D-ribose 1-phosphate (R01969, EC 2.4.2.1). Catalysed by purine-nucleoside phosphorylase: M6D93_16040.
  Guanine => GMP. GMP + Diphosphate <=> Guanine + 5-Phospho-alpha-D-ribose 1-diphosphate (R01229, EC 2.4.2.8). Catalysed by hypoxanthine phosphoribosyltransferase: hpt.
  dGMP <=> dGDP. ATP + dGMP <=> ADP + dGDP (R02090, EC 2.7.4.8). Catalysed by guanylate kinase: gmk.
  Uracil => UMP. UMP + Diphosphate <=> Uracil + 5-Phospho-alpha-D-ribose 1-diphosphate (R00966, EC 2.4.2.9). Catalysed by uracil phosphoribosyltransferase: upp (M6D93_16065); pyrimidine operon attenuation protein / uracil phosphoribosyltransferase: pyrR (M6D93_08625).
  UMP => Uridine. UMP + H2O <=> Uridine + Orthophosphate (R00963, EC 3.1.3.5). Catalysed by 5'-nucleotidase: M6D93_13600.
  CMP => Cytidine. CMP + H2O <=> Cytidine + Orthophosphate (R00511, EC 3.1.3.5). Catalysed by 5'-nucleotidase: M6D93_13600.
  CMP <=> CDP. ATP + CMP <=> ADP + CDP (R00512, EC 2.7.4.25). Catalysed by CMP/dCMP kinase: cmk (M6D93_09040).
  dUMP => dUDP. ATP + dUMP <=> ADP + dUDP (R02098, EC 2.7.4.9). Catalysed by dTMP kinase: tmk.
  dUMP => Deoxyuridine. dUMP + H2O <=> Deoxyuridine + Orthophosphate (R02102, EC 3.1.3.5). Catalysed by 5'-nucleotidase: M6D93_13600.
  dCMP => Deoxycytidine. dCMP + H2O <=> Deoxycytidine + Orthophosphate (R01664, EC 3.1.3.5). Catalysed by 5'-nucleotidase: M6D93_13600.
  dCMP <=> dCDP. ATP + dCMP <=> ADP + dCDP (R01665, EC 2.7.4.25). Catalysed by CMP/dCMP kinase: cmk.
  dCTP => dUTP. dCTP + H2O <=> dUTP + Ammonia (R02325, EC 3.5.4.13). Catalysed by dCTP deaminase: dcd (M6D93_00570).
  dTMP => Thymidine. dTMP + H2O <=> Thymidine + Orthophosphate (R01569, EC 3.1.3.5). Catalysed by 5'-nucleotidase: M6D93_13600.
  Thymidine <=> Thymine. Thymidine + Orthophosphate <=> Thymine + 2-Deoxy-D-ribose 1-phosphate (R01570, EC 2.4.2.4). Catalysed by thymidine phosphorylase: M6D93_16105.
  Adenosine <=> AMP. ATP + Adenosine <=> ADP + AMP (R00185, EC 2.7.1.20). Catalysed by adenosine kinase: M6D93_13230.
  Adenosine <=> Adenine. Adenosine + Orthophosphate <=> Adenine + alpha-D-Ribose 1-phosphate (R01561, EC 2.4.2.1). Catalysed by purine-nucleoside phosphorylase: M6D93_16040.
  Xanthine => Xanthosine 5'-phosphate. Xanthosine 5'-phosphate + Diphosphate <=> Xanthine + 5-Phospho-alpha-D-ribose 1-diphosphate (R02142, EC 2.4.2.8). Catalysed by hypoxanthine phosphoribosyltransferase: hpt.
  Xanthosine 5'-phosphate => Xanthosine. Xanthosine 5'-phosphate + H2O <=> Xanthosine + Orthophosphate (R02719, EC 3.1.3.5). Catalysed by 5'-nucleotidase: M6D93_13600.
  Xanthosine <=> Xanthine. Xanthosine + Orthophosphate <=> Xanthine + alpha-D-Ribose 1-phosphate (R02297, EC 2.4.2.1). Catalysed by purine-nucleoside phosphorylase: M6D93_16040.
  XTP => Xanthosine 5'-phosphate. XTP + H2O <=> Xanthosine 5'-phosphate + Diphosphate (R02720, EC 3.6.1.66). Catalysed by XTP/dITP diphosphohydrolase: rdgB (M6D93_06245).
  dIDP <=> dITP. ATP + dIDP <=> ADP + dITP (R03530, EC 2.7.4.6). Catalysed by nucleoside-diphosphate kinase: ndk.
  dITP => 2'-Deoxyinosine 5'-phosphate. dITP + H2O <=> 2'-Deoxyinosine 5'-phosphate + Diphosphate (R03531, EC 3.6.1.66). Catalysed by XTP/dITP diphosphohydrolase: rdgB.
  2'-Deoxyinosine 5'-phosphate => Deoxyinosine. 2'-Deoxyinosine 5'-phosphate + H2O <=> Deoxyinosine + Orthophosphate (R12958, EC 3.1.3.5). Catalysed by 5'-nucleotidase: M6D93_13600.
  Deoxyinosine <=> Hypoxanthine. Deoxyinosine + Orthophosphate <=> Hypoxanthine + 2-Deoxy-D-ribose 1-phosphate (R02748, EC 2.4.2.1). Catalysed by purine-nucleoside phosphorylase: M6D93_16040.
  IDP <=> ITP. ATP + IDP <=> ADP + ITP (R00722, EC 2.7.4.6). Catalysed by nucleoside-diphosphate kinase: ndk.
  dAMP <=> dADP. ATP + dAMP <=> ADP + dADP (R01547, EC 2.7.4.3). Catalysed by adenylate kinase: M6D93_00435, M6D93_17030.
  dAMP => Deoxyadenosine. dAMP + H2O <=> Deoxyadenosine + Orthophosphate (R02088, EC 3.1.3.5). Catalysed by 5'-nucleotidase: M6D93_13600.
  Deoxyadenosine => Deoxyinosine. Deoxyadenosine + H2O <=> Deoxyinosine + Ammonia (R02556, EC 3.5.4.4). Catalysed by adenosine deaminase: M6D93_16095.
  Deoxyadenosine <=> Adenine. Deoxyadenosine + Orthophosphate <=> Adenine + 2-Deoxy-D-ribose 1-phosphate (R02557, EC 2.4.2.1). Catalysed by purine-nucleoside phosphorylase: M6D93_16040.

[Modules complete in this genome]
  Adenine ribonucleotide biosynthesis, IMP => ADP,ATP (M00049)
  Guanine ribonucleotide biosynthesis, IMP => GDP,GTP (M00050)
  Deoxyribonucleotide biosynthesis, ADP/GDP/CDP/UDP => dATP/dGTP/dCTP/dUTP (M00053)
  Pyrimidine deoxyribonucleotide biosynthesis, UDP => dTTP (M00938)
